Sulfolipid Biosynthesis in an organism or community that the file does not name
Subsystem of model_PCC7942_3HPP_SER_DEL_SOLARIS (yazid-hoblos/SOLARIS), a genome-scale metabolic model of an organism or community that the file does not name. It holds 3 reactions and 2 genes.
The model file names no subsystems; reactions are grouped by the subsystem or pathway that their identifiers have in BiGG, VMH, KEGG or MetaCyc, so a group may be only a fragment of its pathway.

1. UDP-6-sulfo-6-deoxyglucose sulfohydrolase, EC 3.13.1.1
   H+ + Sulfite + UDPglucose → H2O + UDP-6-sulfoquinovose  (cytosol)
   Genes: SYNPCC7942_RS02940
   Rhea 13200, 13197; KEGG R05775; MetaNetX MNXR143399

2. Sulfoquinovosyldiacylglycerol synthase(16:0/16:0)
   1,2-Diacyl-sn-glycerol (dihexadecanoyl, n-C16:0) + UDP-6-sulfoquinovose → H+ + Sulfoquinovosyldiacylglycerol (n-C16 0) + UDP  (cytosol)
   Genes: SYNPCC7942_RS02945

3. Sulfoquinovosyldiacylglycerol synthase(16:1(9Z)/16:0)
   1,2-Diacyl-sn-glycerol(16:1(9Z)/16:0) + UDP-6-sulfoquinovose → H+ + Sulfoquinovosyl diacylglycerol(16:1(9Z)/16:0) + UDP  (cytosol)
   Genes: SYNPCC7942_RS02945